One subsystem of iCN718 strain model 470.1295, a genome-scale metabolic model of Acinetobacter baumannii strain 470.1295: 3 reactions.

1. L asparagine reversible transport via proton symport
   L-Asparagine [extracellular space] + H+ [extracellular space] => L-Asparagine [cytosol] + H+ [cytosol]

2. L-asparagine transport via ABC system
   L-Asparagine [extracellular space] + ATP C10H12N5O13P3 [cytosol] + H2O [cytosol] => ADP C10H12N5O10P2 [cytosol] + L-Asparagine [cytosol] + H+ [cytosol] + Phosphate [cytosol]

3. L-asparagine transport in via sodium symport
   L-Asparagine [extracellular space] + Sodium [extracellular space] => L-Asparagine [cytosol] + Sodium [cytosol]

Subsystem: ASN transport